A KEGG organism pathway
Organism: Francisella tularensis subsp. holarctica VT68 (Prokaryotes > Bacteria > other Gammaproteobacteria > Francisella)
The steps and any description are KEGG's general ones. This genome's genes are matched to them by orthology.

## Reaction sequence 1
1) Malonyl-[acyl-carrier protein] => Malonyl-[acp] methyl ester. S-Adenosyl-L-methionine + Malonyl-[acyl-carrier protein] <=> S-Adenosyl-L-homocysteine + Malonyl-[acp] methyl ester (R09543, EC 2.1.1.197). Catalysed by malonyl-CoA O-methyltransferase: CH67_1648, CH67_702.
2) Malonyl-[acp] methyl ester => 3-Ketoglutaryl-[acp] methyl ester. Malonyl-[acp] methyl ester + Malonyl-[acyl-carrier protein] <=> 3-Ketoglutaryl-[acp] methyl ester + CO2 + Acyl-carrier protein (R10115, EC 2.3.1.179). Catalysed by 3-oxoacyl-[acyl-carrier-protein] synthase II: fabF (CH67_1492).
3) 3-Ketoglutaryl-[acp] methyl ester => 3-Hydroxyglutaryl-[acp] methyl ester. 3-Ketoglutaryl-[acp] methyl ester + NADPH + H+ <=> 3-Hydroxyglutaryl-[acp] methyl ester + NADP+ (R10116, EC 1.1.1.100). Catalysed by 3-oxoacyl-[acyl-carrier protein] reductase: fabG (CH67_1494), CH67_1618.
4) 3-Hydroxyglutaryl-[acp] methyl ester => Enoylglutaryl-[acp] methyl ester. 3-Hydroxyglutaryl-[acp] methyl ester <=> Enoylglutaryl-[acp] methyl ester + H2O (R10117, EC 4.2.1.59). Catalysed by 3-hydroxyacyl-[acyl-carrier-protein] dehydratase: fabZ (CH67_848).
5) Enoylglutaryl-[acp] methyl ester => Glutaryl-[acp] methyl ester. Enoylglutaryl-[acp] methyl ester + NADPH + H+ <=> Glutaryl-[acp] methyl ester + NADP+ (R10118, EC 1.3.1.10). Catalysed by enoyl-[acyl-carrier protein] reductase I: fabI (CH67_1841).
6) Glutaryl-[acp] methyl ester => 3-Ketopimeloyl-[acp] methyl ester. Glutaryl-[acp] methyl ester + Malonyl-[acyl-carrier protein] <=> 3-Ketopimeloyl-[acp] methyl ester + CO2 + Acyl-carrier protein (R10119, EC 2.3.1.179). Catalysed by 3-oxoacyl-[acyl-carrier-protein] synthase II: fabF.
7) 3-Ketopimeloyl-[acp] methyl ester => 3-Hydroxypimeloyl-[acp] methyl ester. 3-Ketopimeloyl-[acp] methyl ester + NADPH + H+ <=> 3-Hydroxypimeloyl-[acp] methyl ester + NADP+ (R10120, EC 1.1.1.100). Catalysed by 3-oxoacyl-[acyl-carrier protein] reductase: fabG, CH67_1618.
8) 3-Hydroxypimeloyl-[acp] methyl ester => Enoylpimeloyl-[acp] methyl ester. 3-Hydroxypimeloyl-[acp] methyl ester <=> Enoylpimeloyl-[acp] methyl ester + H2O (R10121, EC 4.2.1.59). Catalysed by 3-hydroxyacyl-[acyl-carrier-protein] dehydratase: fabZ.
9) Enoylpimeloyl-[acp] methyl ester => Pimeloyl-[acyl-carrier protein] methyl ester. Enoylpimeloyl-[acp] methyl ester + NADPH + H+ <=> Pimeloyl-[acyl-carrier protein] methyl ester + NADP+ (R10122, EC 1.3.1.10). Catalysed by enoyl-[acyl-carrier protein] reductase I: fabI.
10) Pimeloyl-[acyl-carrier protein] methyl ester => Pimeloyl-[acyl-carrier protein]. Pimeloyl-[acyl-carrier protein] methyl ester + H2O <=> Pimeloyl-[acyl-carrier protein] + Methanol (R09725, EC 3.1.1.85). Catalysed by pimeloyl-[acyl-carrier protein] methyl ester esterase: CH67_1640.

## Reaction sequence 2
1) Pimeloyl-[acyl-carrier protein] => 8-Amino-7-oxononanoate. Pimeloyl-[acyl-carrier protein] + L-Alanine <=> 8-Amino-7-oxononanoate + Acyl-carrier protein + CO2 (R10124, EC 2.3.1.47). Catalysed by 8-amino-7-oxononanoate synthase: CH67_1647.
2) New starting compound: Pimeloyl-CoA => 8-Amino-7-oxononanoate. Pimeloyl-CoA + L-Alanine <=> 8-Amino-7-oxononanoate + CoA + CO2 (R03210, EC 2.3.1.47). Catalysed by 8-amino-7-oxononanoate synthase: CH67_1647.
3) 8-Amino-7-oxononanoate => 7,8-Diaminononanoate. S-Adenosyl-L-methionine + 8-Amino-7-oxononanoate <=> S-Adenosyl-4-methylthio-2-oxobutanoate + 7,8-Diaminononanoate (R03231, EC 2.6.1.62). Catalysed by adenosylmethionine---8-amino-7-oxononanoate aminotransferase: bioA (CH67_1645).
4) 7,8-Diaminononanoate => Dethiobiotin. ATP + 7,8-Diaminononanoate + CO2 <=> ADP + Orthophosphate + Dethiobiotin (R03182, EC 6.3.3.3). Catalysed by dethiobiotin synthetase: bioD (CH67_1649).
5) Dethiobiotin => Biotin. Dethiobiotin + Sulfur donor + 2 S-Adenosyl-L-methionine + 2 e- + 2 H+ <=> Biotin + 2 L-Methionine + 2 5'-Deoxyadenosine (R01078, EC 2.8.1.6). Catalysed by biotin synthase: bioB (CH67_1646).

## Further reactions
8-Amino-7-(carboxyamino)nonanoate => Dethiobiotin. 8-Amino-7-(carboxyamino)nonanoate + ATP <=> Dethiobiotin + ADP + Orthophosphate (R12934, EC 6.3.3.3). Catalysed by dethiobiotin synthetase: bioD.
Biotin => Biotinyl-5'-AMP. ATP + Biotin <=> Diphosphate + Biotinyl-5'-AMP (R01074, EC 6.3.4.15). Catalysed by BirA family transcriptional regulator, biotin operon repressor / biotin---[acetyl-CoA-carboxylase] ligase: CH67_1986, CH67_1650.
Biotinyl-5'-AMP => Holo-[carboxylase]. Biotinyl-5'-AMP + Apo-[carboxylase] <=> AMP + Holo-[carboxylase] (R05145, EC 6.3.4.15). Catalysed by BirA family transcriptional regulator, biotin operon repressor / biotin---[acetyl-CoA-carboxylase] ligase: CH67_1986, CH67_1650.

The pathway described above: Biotin metabolism - Francisella tularensis subsp. holarctica VT68
KEGG pathway ftv00780
Class: Metabolism > Metabolism of cofactors and vitamins

## Modules complete in this genome
Biotin biosynthesis, pimeloyl-ACP/CoA => biotin (M00123)
Pimeloyl-ACP biosynthesis, BioC-BioH pathway, malonyl-ACP => pimeloyl-ACP (M00572)
